R_gnavus (DriesClose/Validation-PaRMMoSaHN): purine deoxyribonucleosides salvage
Organism: an organism or community that the file does not name
16 reactions and 2 genes.

- ATP + 2'-Deoxy-5-hydroxymethylcytidine-5'-diphosphate ⇌ ADP + 2'-Deoxy-5-hydroxymethylcytidine-5'-triphosphate in the cytosol. ATP:2'-deoxy-5-hydroxymethylcytidine-5'-diphosphate phosphotransferase (EC 2.7.4.6), encoded by BPNJPA_00845. KEGG R00139; MetaNetX MNXR106405.
- ADP + 2'-Deoxy-5-hydroxymethylcytidine-5'-diphosphate ⇌ H+ + ATP + 5-Hydroxymethyldeoxycytidylate in the cytosol. ATP:5-hydroxymethyldeoxycytidylate phosphotransferase (EC 2.7.4.13, 2.7.4.12), encoded by BPNJPA_08430. KEGG R00140; MetaNetX MNXR106406.
- ATP + UDP ⇌ ADP + UTP in the cytosol. ATP:UDP phosphotransferase (EC 2.7.4.6), encoded by BPNJPA_00845. KEGG R00156; MetaNetX MNXR101935.
- ATP + GDP ⇌ ADP + GTP in the cytosol. ATP:GDP phosphotransferase (EC 2.7.4.6), encoded by BPNJPA_00845. KEGG R00330; MetaNetX MNXR96119.
- ATP + NDP ⇌ ADP + NTP in the cytosol. ATP:nucleoside-diphosphate phosphotransferase (EC 2.7.4.6), encoded by BPNJPA_00845. KEGG R00331; MetaNetX MNXR106478.
- ATP + CDP ⇌ ADP + CTP in the cytosol. ATP:CDP phosphotransferase (EC 2.7.4.6), encoded by BPNJPA_00845. KEGG R00570; MetaNetX MNXR101936.
- ATP + IDP ⇌ ADP + ITP in the cytosol. ATP:IDP phosphotransferase (EC 2.7.4.6), encoded by BPNJPA_00845. KEGG R00722; MetaNetX MNXR101941.
- H+ + ATP + dAMP ⇌ ADP + dADP in the cytosol. ATP:dAMP phosphotransferase (EC 2.7.4.3), encoded by BPNJPA_00845 or BPNJPA_08430. KEGG R01547; MetaNetX MNXR96117.
- ATP + dADP ⇌ ADP + dATP in the cytosol. ATP:dADP phosphotransferase (EC 2.7.4.6), encoded by BPNJPA_00845. KEGG R01137; MetaNetX MNXR101940.
- H+ + ATP + dGMP ⇌ ADP + dGDP in the cytosol. ATP:(d)GMP phosphotransferase (EC 2.7.4.8), encoded by BPNJPA_08430. KEGG R02090; MetaNetX MNXR97320.
- ATP + dGDP ⇌ ADP + dGTP in the cytosol. ATP:dGDP phosphotransferase (EC 2.7.4.6), encoded by BPNJPA_00845. KEGG R01857; MetaNetX MNXR96118.
- H+ + ATP + dTMP ⇌ ADP + dTDP in the cytosol. ATP:dTMP phosphotransferase (EC 2.7.4.13, 2.7.4.12), encoded by BPNJPA_08430. KEGG R02094; MetaNetX MNXR97804.
- ATP + dTDP ⇌ ADP + TTP in the cytosol. ATP:dTDP phosphotransferase (EC 2.7.4.6), encoded by BPNJPA_00845. KEGG R02093; MetaNetX MNXR101937.
- ATP + dCDP ⇌ ADP + dCTP in the cytosol. ATP:dCDP phosphotransferase (EC 2.7.4.6), encoded by BPNJPA_00845. KEGG R02326; MetaNetX MNXR101939.
- ATP + dUDP ⇌ ADP + dUTP in the cytosol. ATP:dUDP phosphotransferase (EC 2.7.4.6), encoded by BPNJPA_00845. KEGG R02331; MetaNetX MNXR101938.
- ATP + dIDP ⇌ ADP + dITP in the cytosol. ATP:dIDP phosphotransferase (EC 2.7.4.6), encoded by BPNJPA_00845. KEGG R03530; MetaNetX MNXR101934.

Genes: BPNJPA_00845, BPNJPA_08430